One subsystem of SclavGEM (Salb-GEM), a genome-scale metabolic model of Streptomyces clavuligerus: 133 reactions and 1 gene.
The model file names no subsystems; reactions are grouped by the subsystem or pathway that their identifiers have in BiGG, VMH, KEGG or MetaCyc, so a group may be only a fragment of its pathway.

1. EX k
   Potassium <->  (extracellular)
   Genes: SCLAV1824

Boundary reactions, extracellular, leaves the system: Trehalose; 26dap_M; 2-Dehydro-3-deoxy-D-gluconate; 4-Aminobutanoate; Acetate; Acetoacetate; Acetaldehyde; N-Acetyl-D-glucosamine; Adenine; Adenosine; 2-Oxoglutarate; D-Alanine; L-Alanine; D-Alanyl-D-alanine; Allantoin; S-Adenosyl-L-methionine; AMP C10H12N5O7P; L-Arginine; L-Asparagine; Arsenite; L-Aspartate; Butanesulfonate; Cadmium; Cys Gly C5H10N2O3S; Choline C5H14NO; Cholate c; Citrate; CMP C9H12N3O8P; CO2; Co2+; L-Carnitine; Cytosine; L-Cysteine; Cytidine; Deoxycytidine; Dodecanoate (n-C12:0); Deoxyguanosine; Deoxyinosine; DTMP C10H13N2O8P; Ethanol; Formaldehyde; Ferrichrome; Formate; D-Fructose; Fumarate; D-Glucose 6-phosphate; D-Galactose; D-Galactarate; Glycocholate; D-Glucose; D-Gluconate; D-Glucarate; L-Glutamine; L-Glutamate; Glycine; Glycine betaine; Glycerol 3-phosphate; Glycolate C2H3O3; Reduced glutathione; GTP C10H12N5O14P3; Guanine; Hydrogen peroxide; Hydrogen sulfide; Hexadecanoate (n-C16:0); Mercury charged 2 Hg; L-Histidine; L-Homoserine; Hypoxanthine; L-Isoleucine; Myo-Inositol; Inosine; Isethionic acid; D-Lactate; L-Lactate; Lactose C12H22O11; L-Leucine; L-Lysine; D-Malate; L-Malate; Maltose C12H22O11; D-Mannose; D-Mannose 6-phosphate; L-Methionine; D-Mannitol; Nicotinate; NMN C11H14N2O8P; Nitrite; Nitrate; Octadecanoate (n-C18:0); Octadecenoate (n-C18:1); Orotate C5H3N2O4; L-Phenylalanine; pnto_R; L-Proline; Putrescine; Pyruvate; D-Ribose; D-Serine; L-Serine; Shikimate; Sulfite; Spermidine; Spermine C10H30N4; Succinate; Sucrose C12H22O11; Taurocholic acid C26H45NO7S; Thiamin; L-Threonine; Thymine C5H6N2O2; Thymidine C10H14N2O5; L-Tryptophan; Tetradecanoate (n-C14:0); L-Tyrosine; Uracil; Urea CH4N2O; Uridine; L-Valine; Xanthine.

Boundary reactions, extracellular, both ways: Calcium; Copper; Fe2+; Glycerol; H+; H2O; Magnesium; Manganese; Sodium; Ammonium; Nickel; O2; Phosphate; Sulfate.

Subsystem: Exchange/demand reaction